One subsystem of AGORA2 Helicobacter pylori HLJHP256, a genome-scale metabolic model of Helicobacter pylori HLJHP256, version 2.01: 7 reactions and 8 genes.
Reactions are grouped by the subsystem they have in other AGORA2 strains.

reaction | equation | compartment | EC | gene rule | PMID
3, 4-Dihydroxyphenylethyleneglycol:NAD+ Oxidoreductase | 3,4-Dihydroxymandelaldehyde + H+ + NADH ⇌ 3,4-Dihydroxyphenylethyleneglycol + NAD+ | cytoplasm | 1.1.1.1 | B441_RS0106125 | -
Arogenate dehydrogenase (NAD+) | L-Arogenate + NAD+ ⇌ CO2 + NADH + L-tyrosine | cytoplasm | 1.3.1.43 | 1214221.3.664_24.peg | -
Tyrosine Transaminase | 2-Oxoglutarate + L-tyrosine ⇌ 3-(4-hydroxyphenyl)pyruvate + L-glutamate | cytoplasm | 2.6.1.1, 2.6.1.5, 2.6.1.57, 2.6.1.9 | 1214221.3.19_10_21.peg | -
3-Maleylpyruvate cis-trans-isomerase | Maleylpyruvate ⇌ 3-Fumarylpyruvate | cytoplasm | - | WP_025447984.1 | -
prephenate dehydrogenase | NAD+ + Prephenate → 3-(4-hydroxyphenyl)pyruvate + CO2 + NADH | cytoplasm | 1.3.1.12 | 1214221.3.664_24.peg | -
PrephenateNADP+ oxidoreductase(decarboxylating) | NADP+ + Prephenate → 3-(4-hydroxyphenyl)pyruvate + CO2 + NADPH | cytoplasm | 1.3.1.13 | B441_RS0103490 or WP_017281598.1 | -
ATP:[protein]-L-tyrosine O-phosphotransferase (receptor-type) | ATP + H+ + Protein tyrosine ⇌ Protein Tyrosine Phosphate + ADP | cytoplasm | - | WP_025447972.1 or WP_001168568.1 | -

Genes: B441_RS0106125, 1214221.3.664_24.peg, WP_025447984.1, B441_RS0103490, WP_017281598.1, WP_025447972.1, WP_001168568.1, 1214221.3.19_10_21.peg

Subsystem: Tyrosine metabolism